Metabolic pathways - Acinetobacter portensis (part 3 of 6)
KEGG pathway apot01100
Organism: Acinetobacter portensis (Prokaryotes > Bacteria > other Gammaproteobacteria > Acinetobacter)
Projected from a reference pathway through KEGG orthologs, so not all of it need apply to this organism.

Coenzyme A biosynthesis, pantothenate => CoA (module M00120, complete in this genome):
(5) Dephospho-CoA <=> CoA. ATP + Dephospho-CoA <=> ADP + CoA (R00130, EC 2.7.1.24). Catalysed by dephospho-CoA kinase: coaE (MZO21_11255).

Biotin biosynthesis, pimeloyl-ACP/CoA => biotin (module M00123, complete in this genome):
(1) Pimeloyl-[acyl-carrier protein] <=> 8-Amino-7-oxononanoate. Pimeloyl-[acyl-carrier protein] + L-Alanine <=> 8-Amino-7-oxononanoate + Acyl-carrier protein + CO2 (R10124, EC 2.3.1.47). Catalysed by 8-amino-7-oxononanoate synthase: MZO21_03255.
(2) New starting compound: Pimeloyl-CoA <=> 8-Amino-7-oxononanoate. Pimeloyl-CoA + L-Alanine <=> 8-Amino-7-oxononanoate + CoA + CO2 (R03210, EC 2.3.1.47). Catalysed by 8-amino-7-oxononanoate synthase: MZO21_03255.
(3) 8-Amino-7-oxononanoate <=> 7,8-Diaminononanoate. S-Adenosyl-L-methionine + 8-Amino-7-oxononanoate <=> S-Adenosyl-4-methylthio-2-oxobutanoate + 7,8-Diaminononanoate (R03231, EC 2.6.1.62). Catalysed by adenosylmethionine---8-amino-7-oxononanoate aminotransferase: bioA (MZO21_03250).
(4) 7,8-Diaminononanoate <=> Dethiobiotin. ATP + 7,8-Diaminononanoate + CO2 <=> ADP + Orthophosphate + Dethiobiotin (R03182, EC 6.3.3.3). Catalysed by dethiobiotin synthetase: bioD (MZO21_03265).
(5) Dethiobiotin <=> Biotin. Dethiobiotin + Sulfur donor + 2 S-Adenosyl-L-methionine + 2 e- + 2 H+ <=> Biotin + 2 L-Methionine + 2 5'-Deoxyadenosine (R01078, EC 2.8.1.6). Catalysed by biotin synthase: bioB (MZO21_06935).

Adenine ribonucleotide biosynthesis, IMP => ADP,ATP (module M00049, complete in this genome):
(1) IMP <=> N6-(1,2-Dicarboxyethyl)-AMP. GTP + IMP + L-Aspartate <=> GDP + Orthophosphate + N6-(1,2-Dicarboxyethyl)-AMP (R01135, EC 6.3.4.4). Catalysed by adenylosuccinate synthase: MZO21_05340.
(2) N6-(1,2-Dicarboxyethyl)-AMP <=> AMP. N6-(1,2-Dicarboxyethyl)-AMP <=> Fumarate + AMP (R01083, EC 4.3.2.2). Catalysed by adenylosuccinate lyase: purB.
(3) AMP <=> ADP. ATP + AMP <=> 2 ADP (R00127, EC 2.7.4.3). Catalysed by adenylate kinase: adk (MZO21_08895).
(4) ADP <=> ATP. ATP + NDP <=> ADP + Nucleoside triphosphate (R00331, EC 2.7.4.6). Catalysed by nucleoside-diphosphate kinase: ndk.

CMP-KDO biosynthesis, ribulose-5P => CMP-KDO (module M00063, complete in this genome):
(1) D-Ribulose 5-phosphate <=> D-Arabinose 5-phosphate. D-Arabinose 5-phosphate <=> D-Ribulose 5-phosphate (R01530, EC 5.3.1.13). Catalysed by arabinose-5-phosphate isomerase: MZO21_07930.
(2) D-Arabinose 5-phosphate <=> 3-Deoxy-D-manno-octulosonate 8-phosphate. 3-Deoxy-D-manno-octulosonate 8-phosphate + Orthophosphate <=> Phosphoenolpyruvate + D-Arabinose 5-phosphate + H2O (R03254, EC 2.5.1.55). Catalysed by 2-dehydro-3-deoxyphosphooctonate aldolase (KDO 8-P synthase): kdsA (MZO21_06465).
(3) 3-Deoxy-D-manno-octulosonate 8-phosphate <=> 3-Deoxy-D-manno-octulosonate. 3-Deoxy-D-manno-octulosonate 8-phosphate + H2O <=> 3-Deoxy-D-manno-octulosonate + Orthophosphate (R03350, EC 3.1.3.45). Catalysed by 3-deoxy-D-manno-octulosonate 8-phosphate phosphatase (KDO 8-P phosphatase): MZO21_07925.
(4) 3-Deoxy-D-manno-octulosonate <=> CMP-3-deoxy-D-manno-octulosonate. CTP + 3-Deoxy-D-manno-octulosonate <=> Diphosphate + CMP-3-deoxy-D-manno-octulosonate (R03351, EC 2.7.7.38). Catalysed by 3-deoxy-manno-octulosonate cytidylyltransferase (CMP-KDO synthetase): kdsB (MZO21_07415).

Leucine biosynthesis, 2-oxoisovalerate => 2-oxoisocaproate (module M00432, complete in this genome):
(1) 3-Methyl-2-oxobutanoic acid + Acetyl-CoA <=> alpha-Isopropylmalate. alpha-Isopropylmalate + CoA <=> Acetyl-CoA + 3-Methyl-2-oxobutanoic acid + H2O (R01213, EC 2.3.3.13). Catalysed by 2-isopropylmalate synthase: leuA (MZO21_10680).
(2) alpha-Isopropylmalate => (2R,3S)-3-Isopropylmalate. alpha-Isopropylmalate <=> 2-Isopropylmaleate + H2O (R03968, EC 4.2.1.33). Catalysed by 3-isopropylmalate/(R)-2-methylmalate dehydratase large subunit: leuC (MZO21_01890); 3-isopropylmalate/(R)-2-methylmalate dehydratase small subunit: leuD (MZO21_01895). Then: (2R,3S)-3-Isopropylmalate <=> 2-Isopropylmaleate + H2O (R04001, EC 4.2.1.33). Catalysed by 3-isopropylmalate/(R)-2-methylmalate dehydratase large subunit: leuC; 3-isopropylmalate/(R)-2-methylmalate dehydratase small subunit: leuD.
(3) (2R,3S)-3-Isopropylmalate <=> 4-Methyl-2-oxopentanoate. (2R,3S)-3-Isopropylmalate + NAD+ <=> (2S)-2-Isopropyl-3-oxosuccinate + NADH + H+ (R04426, EC 1.1.1.85). Catalysed by 3-isopropylmalate dehydrogenase: leuB (MZO21_01905). Then: 4-Methyl-2-oxopentanoate + CO2 <=> (2S)-2-Isopropyl-3-oxosuccinate (R01652). Non-enzymatic.

Lipoic acid biosynthesis, plants and bacteria, octanoyl-ACP => dihydrolipoyl-E2/H (module M00881, complete in this genome):
(1) Octanoyl-[acp] <=> [Lipoyl-carrier protein E2]-N6-octanoyl-L-lysine. Octanoyl-[acp] + Lipoyl-carrier protein E2 <=> [Lipoyl-carrier protein E2]-N6-octanoyl-L-lysine + Acyl-carrier protein (R12427, EC 2.3.1.181). Catalysed by lipoyl(octanoyl) transferase: lipB (MZO21_09295).
(2) [Lipoyl-carrier protein E2]-N6-octanoyl-L-lysine <=> Enzyme N6-(dihydrolipoyl)lysine. [Lipoyl-carrier protein E2]-N6-octanoyl-L-lysine + [Fe-S] cluster scaffold protein carrying a [4Fe-4S]2+ cluster + 2 S-Adenosyl-L-methionine + 2 Reduced [2Fe-2S] ferredoxin + 8 H+ <=> Enzyme N6-(dihydrolipoyl)lysine + [Fe-S] cluster scaffold protein + 2 Hydrogen sulfide + 4 Fe2+ + 2 L-Methionine + 2 5'-Deoxyadenosine + 2 Oxidized [2Fe-2S] ferredoxin (R12423, EC 2.8.1.8). Catalysed by lipoyl synthase: lipA (MZO21_04525).
(3) From the substrate of step 1: Octanoyl-[acp] <=> [Glycine cleavage system H]-N6-octanoyl-L-lysine. Octanoyl-[acp] + Glycine cleavage system H <=> [Glycine cleavage system H]-N6-octanoyl-L-lysine + Acyl-carrier protein (R12428, EC 2.3.1.181). Catalysed by lipoyl(octanoyl) transferase: lipB.
(4) [Glycine cleavage system H]-N6-octanoyl-L-lysine <=> Dihydrolipoylprotein. [Glycine cleavage system H]-N6-octanoyl-L-lysine + [Fe-S] cluster scaffold protein carrying a [4Fe-4S]2+ cluster + 2 S-Adenosyl-L-methionine + 2 Reduced [2Fe-2S] ferredoxin + 8 H+ <=> Dihydrolipoylprotein + [Fe-S] cluster scaffold protein + 2 Hydrogen sulfide + 4 Fe2+ + 2 L-Methionine + 2 5'-Deoxyadenosine + 2 Oxidized [2Fe-2S] ferredoxin (R12424, EC 2.8.1.8). Catalysed by lipoyl synthase: lipA.

Thiamine salvage pathway, HMP/HET => TMP (module M00899, complete in this genome):
(1) 5-(2-Hydroxyethyl)-4-methylthiazole <=> 4-Methyl-5-(2-phosphooxyethyl)thiazole. ATP + 5-(2-Hydroxyethyl)-4-methylthiazole <=> ADP + 4-Methyl-5-(2-phosphooxyethyl)thiazole (R04448, EC 2.7.1.50). Catalysed by hydroxyethylthiazole kinase: thiM (MZO21_05870).
(2) New starting compound: 4-Amino-5-hydroxymethyl-2-methylpyrimidine <=> 4-Amino-2-methyl-5-(phosphooxymethyl)pyrimidine. ATP + 4-Amino-5-hydroxymethyl-2-methylpyrimidine <=> ADP + 4-Amino-2-methyl-5-(phosphooxymethyl)pyrimidine (R03471, EC 2.7.1.49). Catalysed by hydroxymethylpyrimidine/phosphomethylpyrimidine kinase: MZO21_09850.
(3) 4-Amino-2-methyl-5-(phosphooxymethyl)pyrimidine <=> 4-Amino-5-hydroxymethyl-2-methylpyrimidine diphosphate. ATP + 4-Amino-2-methyl-5-(phosphooxymethyl)pyrimidine <=> ADP + 4-Amino-5-hydroxymethyl-2-methylpyrimidine diphosphate (R04509, EC 2.7.4.7). Catalysed by hydroxymethylpyrimidine/phosphomethylpyrimidine kinase: MZO21_09850.
(4) 4-Amino-5-hydroxymethyl-2-methylpyrimidine diphosphate + 4-Methyl-5-(2-phosphooxyethyl)thiazole <=> Thiamin monophosphate. 4-Amino-5-hydroxymethyl-2-methylpyrimidine diphosphate + 4-Methyl-5-(2-phosphooxyethyl)thiazole <=> Diphosphate + Thiamin monophosphate (R03223, EC 2.5.1.3). Catalysed by thiamine-phosphate pyrophosphorylase: thiE (MZO21_04935).

UDP-GalNAcA biosynthesis, UDP-GlcNAc => UDP-GalNAcA (module M01036, complete in this genome):
(1) UDP-N-acetyl-alpha-D-glucosamine <=> UDP-N-acetyl-2-amino-2-deoxy-D-glucuronate. UDP-N-acetyl-alpha-D-glucosamine + 2 NAD+ + H2O <=> UDP-N-acetyl-2-amino-2-deoxy-D-glucuronate + 2 NADH + 2 H+ (R00421, EC 1.1.1.136). Catalysed by UDP-N-acetyl-D-glucosamine/UDP-N-acetyl-D-galactosamine dehydrogenase: tviB (MZO21_12480).
(2) UDP-N-acetyl-2-amino-2-deoxy-D-glucuronate <=> UDP-N-acetyl-D-galactosaminuronic acid (R08706, EC 5.1.3.45). Catalysed by UDP-N-acetylglucosamine/UDP-N-acetyl-alpha-D-glucosaminouronate 4-epimerase: MZO21_12475.
(3) From the substrate of step 1: UDP-N-acetyl-alpha-D-glucosamine <=> UDP-N-acetyl-D-galactosamine (R00418, EC 5.1.3.7). Catalysed by UDP-N-acetylglucosamine/UDP-N-acetyl-alpha-D-glucosaminouronate 4-epimerase: MZO21_12475.
(4) UDP-N-acetyl-D-galactosamine <=> UDP-N-acetyl-D-galactosaminuronic acid. UDP-N-acetyl-D-galactosamine + 2 NAD+ + H2O <=> UDP-N-acetyl-D-galactosaminuronic acid + 2 NADH + 2 H+ (R06894, EC 1.1.1.-). Catalysed by UDP-N-acetyl-D-glucosamine/UDP-N-acetyl-D-galactosamine dehydrogenase: tviB.

UDP-MurNAc biosynthesis, anhMurNAc => UDP-MurNAc (module M00996, complete in this genome):
(1) 1,6-Anhydro-N-acetyl-beta-muramate <=> N-Acetylmuramic acid 6-phosphate. ATP + 1,6-Anhydro-N-acetyl-beta-muramate + H2O <=> ADP + N-Acetylmuramic acid 6-phosphate (R12755, EC 2.7.1.170). Catalysed by anhydro-N-acetylmuramic acid kinase: MZO21_00055.
(2) N-Acetylmuramic acid 6-phosphate <=> N-Acetylmuramate. N-Acetylmuramic acid 6-phosphate + H2O <=> N-Acetylmuramate + Orthophosphate (R11785, EC 3.1.3.105). Catalysed by N-acetyl-D-muramate 6-phosphate phosphatase: MZO21_00205.
(3) N-Acetylmuramate <=> N-Acetylmuramic acid alpha-1-phosphate. N-Acetylmuramate + ATP <=> N-Acetylmuramic acid alpha-1-phosphate + ADP (R11024, EC 2.7.1.221). Catalysed by N-acetylmuramate 1-kinase: MZO21_07460.
(4) N-Acetylmuramic acid alpha-1-phosphate <=> UDP-N-acetylmuramate. N-Acetylmuramic acid alpha-1-phosphate + UTP <=> UDP-N-acetylmuramate + Diphosphate (R11025, EC 2.7.7.99). Catalysed by N-acetyl-alpha-D-muramate 1-phosphate uridylyltransferase: MZO21_07455.

Serine biosynthesis, glycerate-3P => serine (module M00020, complete in this genome):
(1) 3-Phospho-D-glycerate <=> 3-Phosphonooxypyruvate. 3-Phospho-D-glycerate + NAD+ <=> 3-Phosphonooxypyruvate + NADH + H+ (R01513, EC 1.1.1.95). Catalysed by D-3-phosphoglycerate dehydrogenase / 2-oxoglutarate reductase: serA (MZO21_01380).
(2) 3-Phosphonooxypyruvate <=> O-Phospho-L-serine. O-Phospho-L-serine + 2-Oxoglutarate <=> 3-Phosphonooxypyruvate + L-Glutamate (R04173, EC 2.6.1.52). Catalysed by phosphoserine aminotransferase: serC (MZO21_08515).
(3) O-Phospho-L-serine <=> L-Serine. O-Phospho-L-serine + H2O <=> L-Serine + Orthophosphate (R00582, EC 3.1.3.3). Catalysed by phosphoserine phosphatase: serB (MZO21_00370); phosphoserine / homoserine phosphotransferase: thrH.

Proline biosynthesis, glutamate => proline (module M00015, complete in this genome):
(1) L-Glutamate <=> L-Glutamyl 5-phosphate. ATP + L-Glutamate <=> ADP + L-Glutamyl 5-phosphate (R00239, EC 2.7.2.11). Catalysed by glutamate 5-kinase: proB (MZO21_05045).
(2) L-Glutamyl 5-phosphate <=> L-Glutamate 5-semialdehyde. L-Glutamate 5-semialdehyde + Orthophosphate + NADP+ <=> L-Glutamyl 5-phosphate + NADPH + H+ (R03313, EC 1.2.1.41). Catalysed by glutamate-5-semialdehyde dehydrogenase: MZO21_10620.
(3) L-Glutamate 5-semialdehyde <=> (S)-1-Pyrroline-5-carboxylate. L-Glutamate 5-semialdehyde <=> (S)-1-Pyrroline-5-carboxylate + H2O (R03314). Non-enzymatic.
(4) (S)-1-Pyrroline-5-carboxylate <=> L-Proline. L-Proline + NADP+ <=> (S)-1-Pyrroline-5-carboxylate + NADPH + H+ (R01251, EC 1.5.1.2). Catalysed by pyrroline-5-carboxylate reductase: proC (MZO21_02630).

Phosphatidylethanolamine (PE) biosynthesis, PA => PS => PE (module M00093, complete in this genome):
(1) Phosphatidate <=> CDP-diacylglycerol. CTP + Phosphatidate <=> Diphosphate + CDP-diacylglycerol (R01799, EC 2.7.7.41). Catalysed by phosphatidate cytidylyltransferase: MZO21_07230.
(2) CDP-diacylglycerol <=> Phosphatidylserine. CDP-diacylglycerol + L-Serine <=> CMP + Phosphatidylserine (R01800, EC 2.7.8.8). Catalysed by CDP-diacylglycerol---serine O-phosphatidyltransferase: pssA (MZO21_02195).
(3) Phosphatidylserine <=> Phosphatidylethanolamine. Phosphatidylserine <=> Phosphatidylethanolamine + CO2 (R02055, EC 4.1.1.65). Catalysed by phosphatidylserine decarboxylase: asd (MZO21_00415).

Arginine biosynthesis, ornithine => arginine (module M00844, complete in this genome):
(1) Carbamoyl phosphate + L-Ornithine <=> L-Citrulline. Carbamoyl phosphate + L-Ornithine <=> Orthophosphate + L-Citrulline (R01398, EC 2.1.3.3). Catalysed by ornithine carbamoyltransferase: argF (MZO21_06735).
(2) L-Citrulline + L-Aspartate <=> N-(L-Arginino)succinate. ATP + L-Citrulline + L-Aspartate <=> AMP + Diphosphate + N-(L-Arginino)succinate (R01954, EC 6.3.4.5). Catalysed by argininosuccinate synthase: argG (MZO21_04315).
(3) N-(L-Arginino)succinate <=> L-Arginine + Fumarate. N-(L-Arginino)succinate <=> Fumarate + L-Arginine (R01086, EC 4.3.2.1). Catalysed by argininosuccinate lyase: argH (MZO21_11530).

Cysteine biosynthesis, serine => cysteine (module M00021, complete in this genome):
(1) L-Serine <=> O-Acetyl-L-serine. L-Serine + Acetyl-CoA <=> O-Acetyl-L-serine + CoA (R00586, EC 2.3.1.30). Catalysed by serine O-acetyltransferase: MZO21_04645, cysE (MZO21_05585).
(2) O-Acetyl-L-serine + Hydrogen sulfide <=> L-Cysteine. O-Acetyl-L-serine + Hydrogen sulfide <=> L-Cysteine + Acetate (R00897, EC 2.5.1.47). Catalysed by cysteine synthase: cysK (MZO21_06255).

Glutathione biosynthesis, glutamate => glutathione (module M00118, complete in this genome):
(1) L-Glutamate <=> gamma-L-Glutamyl-L-cysteine. ATP + L-Glutamate + L-Cysteine <=> ADP + Orthophosphate + gamma-L-Glutamyl-L-cysteine (R00894, EC 6.3.2.2). Catalysed by glutamate---cysteine ligase: gshA (MZO21_00465).
(2) gamma-L-Glutamyl-L-cysteine <=> Glutathione. ATP + gamma-L-Glutamyl-L-cysteine + Glycine <=> ADP + Orthophosphate + Glutathione (R00497, EC 6.3.2.3). Catalysed by glutathione synthase: gshB (MZO21_00585).

Phosphate acetyltransferase-acetate kinase pathway, acetyl-CoA => acetate (module M00579, complete in this genome):
(1) Acetyl-CoA <=> Acetyl phosphate. Acetyl-CoA + Orthophosphate <=> CoA + Acetyl phosphate (R00230, EC 2.3.1.8). Catalysed by phosphate acetyltransferase: pta (MZO21_10630).
(2) Acetyl phosphate <=> Acetate. ATP + Acetate <=> ADP + Acetyl phosphate (R00315, EC 2.7.2.1). Catalysed by acetate kinase: MZO21_10625.

Proline degradation, proline => glutamate (module M00970, complete in this genome):
(1) L-Proline <=> (S)-1-Pyrroline-5-carboxylate. L-Proline + Quinone <=> (S)-1-Pyrroline-5-carboxylate + Hydroquinone (R01253, EC 1.5.5.2). Catalysed by RHH-type transcriptional regulator, proline utilization regulon repressor / proline dehydrogenase / delta 1-pyrroline-5-carboxylate dehydrogenase: putA (MZO21_06100).
(2) (S)-1-Pyrroline-5-carboxylate <=> L-Glutamate 5-semialdehyde. L-Glutamate 5-semialdehyde <=> (S)-1-Pyrroline-5-carboxylate + H2O (R03314). Non-enzymatic.
(3) L-Glutamate 5-semialdehyde <=> L-Glutamate. L-Glutamate 5-semialdehyde + NADP+ + H2O <=> L-Glutamate + NADPH + H+ (R13148, EC 1.2.1.88). Catalysed by RHH-type transcriptional regulator, proline utilization regulon repressor / proline dehydrogenase / delta 1-pyrroline-5-carboxylate dehydrogenase: putA.

UDP-GlcA/GalA biosynthesis, UDP-Glc => UDP-GlcA => UDP-GalA (module M00999, complete in this genome):
(1) UDP-glucose <=> UDP-glucuronate. UDP-glucose + H2O + 2 NAD+ <=> UDP-glucuronate + 2 NADH + 2 H+ (R00286, EC 1.1.1.22). Catalysed by UDPglucose 6-dehydrogenase: MZO21_10295, MZO21_12415.
(2) UDP-glucuronate <=> UDP-D-galacturonate (R01385, EC 5.1.3.6). Catalysed by UDP-glucuronate 4-epimerase: MZO21_10300.

KDO2-lipid A biosynthesis, Raetz pathway, LpxL-LpxM type (module M00060, partly present):
(1) UDP-N-acetyl-alpha-D-glucosamine <=> UDP-3-O-(3-hydroxytetradecanoyl)-N-acetylglucosamine. (3R)-3-Hydroxytetradecanoyl-[acyl-carrier protein] + UDP-N-acetyl-alpha-D-glucosamine <=> Acyl-carrier protein + UDP-3-O-(3-hydroxytetradecanoyl)-N-acetylglucosamine (R04567, EC 2.3.1.129). Catalysed by UDP-N-acetylglucosamine acyltransferase: lpxA (MZO21_07195).
(2) UDP-3-O-(3-hydroxytetradecanoyl)-N-acetylglucosamine <=> UDP-3-O-(3-hydroxytetradecanoyl)-D-glucosamine. UDP-3-O-(3-hydroxytetradecanoyl)-N-acetylglucosamine + H2O <=> UDP-3-O-(3-hydroxytetradecanoyl)-D-glucosamine + Acetate (R04587, EC 3.5.1.108). Catalysed by UDP-3-O-[3-hydroxymyristoyl] N-acetylglucosamine deacetylase: lpxC (MZO21_00625).
(3) UDP-3-O-(3-hydroxytetradecanoyl)-D-glucosamine <=> UDP-2,3-bis(3-hydroxytetradecanoyl)glucosamine. UDP-3-O-(3-hydroxytetradecanoyl)-D-glucosamine + (3R)-3-Hydroxytetradecanoyl-[acyl-carrier protein] <=> UDP-2,3-bis(3-hydroxytetradecanoyl)glucosamine + Acyl-carrier protein (R04550, EC 2.3.1.191). Catalysed by UDP-3-O-[3-hydroxymyristoyl] glucosamine N-acyltransferase: lpxD (MZO21_07205).
(4) UDP-2,3-bis(3-hydroxytetradecanoyl)glucosamine <=> Lipid X. UDP-2,3-bis(3-hydroxytetradecanoyl)glucosamine + H2O <=> UMP + Lipid X (R04549, EC 3.6.1.54). Catalysed by UDP-2,3-diacylglucosamine hydrolase: MZO21_06050.
(5) UDP-2,3-bis(3-hydroxytetradecanoyl)glucosamine + Lipid X <=> Lipid A disaccharide. UDP-2,3-bis(3-hydroxytetradecanoyl)glucosamine + Lipid X <=> UDP + Lipid A disaccharide (R04606, EC 2.4.1.182). Catalysed by lipid-A-disaccharide synthase: lpxB (MZO21_06385).
(6) Lipid A disaccharide <=> 2,3,2'3'-Tetrakis(3-hydroxytetradecanoyl)-D-glucosaminyl-1,6-beta-D-glucosamine 1,4'-bisphosphate. ATP + Lipid A disaccharide <=> ADP + 2,3,2'3'-Tetrakis(3-hydroxytetradecanoyl)-D-glucosaminyl-1,6-beta-D-glucosamine 1,4'-bisphosphate (R04657, EC 2.7.1.130). Catalysed by tetraacyldisaccharide 4'-kinase: lpxK (MZO21_07420).
(7) 2,3,2'3'-Tetrakis(3-hydroxytetradecanoyl)-D-glucosaminyl-1,6-beta-D-glucosamine 1,4'-bisphosphate <=> 3-Deoxy-D-manno-octulosonyl-lipid IV(A). 2,3,2'3'-Tetrakis(3-hydroxytetradecanoyl)-D-glucosaminyl-1,6-beta-D-glucosamine 1,4'-bisphosphate + CMP-3-deoxy-D-manno-octulosonate <=> 3-Deoxy-D-manno-octulosonyl-lipid IV(A) + CMP (R04658, EC 2.4.99.12). Catalysed by 3-deoxy-D-manno-octulosonic-acid transferase: MZO21_00700.
(8) 3-Deoxy-D-manno-octulosonyl-lipid IV(A) <=> KDO2-lipid IVA. 3-Deoxy-D-manno-octulosonyl-lipid IV(A) + CMP-3-deoxy-D-manno-octulosonate <=> KDO2-lipid IVA + CMP (R05074, EC 2.4.99.13). Catalysed by 3-deoxy-D-manno-octulosonic-acid transferase: MZO21_00700.
(9) KDO2-lipid IVA <=> Lauroyl-KDO2-lipid IV(A). Dodecanoyl-[acyl-carrier protein] + KDO2-lipid IVA <=> Lauroyl-KDO2-lipid IV(A) + Acyl-carrier protein (R05146, EC 2.3.1.241). Catalysed by Kdo2-lipid IVA lauroyltransferase/acyltransferase: MZO21_01950, MZO21_08475, MZO21_10270, MZO21_14560.
(10) Lauroyl-KDO2-lipid IV(A) <=> KDO2-lipid A. Reaction R05075. No gene is listed for this step.

Methionine biosynthesis, aspartate => homoserine => methionine (module M00017, partly present):
(1) L-Aspartate <=> 4-Phospho-L-aspartate. Reaction R00480 (MZO21_05320), as in step 1 of module M00016.
(2) 4-Phospho-L-aspartate <=> L-Aspartate 4-semialdehyde. Reaction R02291 (asd), as in step 2 of module M00016.
(3) L-Aspartate 4-semialdehyde <=> L-Homoserine. Reaction R01773 (MZO21_11630), as in step 3 of module M00018. Alternatively: Reaction R01775 (MZO21_11630), as in step 3 of module M00018.
(4) L-Homoserine <=> O-Succinyl-L-homoserine. Succinyl-CoA + L-Homoserine <=> CoA + O-Succinyl-L-homoserine (R01777, EC 2.3.1.46). Catalysed by homoserine O-acetyltransferase/O-succinyltransferase: MZO21_10685.
(5) O-Succinyl-L-homoserine <=> L-Cystathionine. Reaction R03260. No gene is listed for this step.
(6) From the product of step 3: L-Homoserine <=> O-Phospho-L-homoserine. Reaction R01771 (thrH, MZO21_00940), as in step 4 of module M00018.
(7) O-Phospho-L-homoserine <=> L-Cystathionine. Reaction R13363. No gene is listed for this step.
(8) L-Cystathionine <=> L-Homocysteine. L-Cystathionine + H2O <=> L-Homocysteine + Ammonia + Pyruvate (R01286, EC 4.4.1.13). Catalysed by cysteine-S-conjugate beta-lyase: MZO21_01650.
(9) L-Homocysteine <=> L-Methionine. 5-Methyltetrahydrofolate + L-Homocysteine <=> Tetrahydrofolate + L-Methionine (R00946, EC 2.1.1.13). Catalysed by 5-methyltetrahydrofolate--homocysteine methyltransferase: metH (MZO21_03875). Alternatively: 5-Methyltetrahydropteroyltri-L-glutamate + L-Homocysteine <=> Tetrahydropteroyltri-L-glutamate + L-Methionine (R04405, EC 2.1.1.14). Catalysed by 5-methyltetrahydropteroyltriglutamate--homocysteine methyltransferase: MZO21_04105.

Reductive citrate cycle (Arnon-Buchanan cycle) (module M00173, partly present):
(1) Acetyl-CoA <=> Pyruvate. Reaction R01196 or R10866. No gene is listed for this step.
(2) Pyruvate <=> Phosphoenolpyruvate. ATP + Pyruvate + H2O <=> AMP + Phosphoenolpyruvate + Orthophosphate (R00199, EC 2.7.9.2). Catalysed by pyruvate, water dikinase: ppsA (MZO21_05735).
(3) Phosphoenolpyruvate <=> Oxaloacetate. Orthophosphate + Oxaloacetate <=> H2O + Phosphoenolpyruvate + CO2 (R00345, EC 4.1.1.31). Catalysed by phosphoenolpyruvate carboxylase: ppc (MZO21_12515).
(4) Oxaloacetate <=> (S)-Malate. Reaction R00342 (MZO21_02160), as in step 10 of module M00009.
(5) (S)-Malate <=> Fumarate. Reaction R01082 (MZO21_10640, fumC), as in step 9 of module M00009.
(6) Fumarate <=> Succinate. Reaction R02164 (MZO21_09070, MZO21_09065, sdhC, sdhD), as in step 8 of module M00009.
(7) Succinate <=> Succinyl-CoA. Reaction R00405 (sucD, sucC), as in step 7 of module M00009.
(8) Succinyl-CoA <=> 2-Oxoglutarate. Reaction R01197. No gene is listed for this step.
(9) 2-Oxoglutarate <=> Isocitrate. Reaction R00267 (MZO21_05275), as in step 3 of module M00009.
(10) Isocitrate <=> cis-Aconitate. Reaction R01900 (MZO21_06665), as in step 2 of module M00009.
(11) cis-Aconitate <=> Citrate. Reaction R01325 (MZO21_06665), as in step 2 of module M00009.
(12) Citrate <=> (3S)-Citryl-CoA. Reaction R01322. No gene is listed for this step.
(13) (3S)-Citryl-CoA <=> Oxaloacetate + Acetyl-CoA. Reaction R00354. No gene is listed for this step.

Riboflavin biosynthesis, plants and bacteria, GTP => riboflavin/FMN/FAD (module M00125, partly present):
(1) GTP <=> 2,5-Diamino-6-(5-phospho-D-ribosylamino)pyrimidin-4(3H)-one. GTP + 4 H2O <=> Formate + 2,5-Diamino-6-(5-phospho-D-ribosylamino)pyrimidin-4(3H)-one + 2 Orthophosphate (R00425, EC 3.5.4.25). Catalysed by GTP cyclohydrolase II: ribA (MZO21_01520); 3,4-dihydroxy 2-butanone 4-phosphate synthase / GTP cyclohydrolase II: ribBA (MZO21_12365).
(2) 2,5-Diamino-6-(5-phospho-D-ribosylamino)pyrimidin-4(3H)-one <=> 5-Amino-6-(5'-phosphoribosylamino)uracil. 2,5-Diamino-6-(5-phospho-D-ribosylamino)pyrimidin-4(3H)-one + H2O <=> 5-Amino-6-(5'-phosphoribosylamino)uracil + Ammonia (R03459, EC 3.5.4.26). Catalysed by diaminohydroxyphosphoribosylaminopyrimidine deaminase / 5-amino-6-(5-phosphoribosylamino)uracil reductase: ribD (MZO21_11710).
(3) 5-Amino-6-(5'-phosphoribosylamino)uracil <=> 5-Amino-6-(5'-phospho-D-ribitylamino)uracil. 5-Amino-6-(5'-phospho-D-ribitylamino)uracil + NADP+ <=> 5-Amino-6-(5'-phosphoribosylamino)uracil + NADPH + H+ (R03458, EC 1.1.1.193). Catalysed by diaminohydroxyphosphoribosylaminopyrimidine deaminase / 5-amino-6-(5-phosphoribosylamino)uracil reductase: ribD.
(4) 5-Amino-6-(5'-phospho-D-ribitylamino)uracil <=> 5-Amino-6-(1-D-ribitylamino)uracil. Reaction R07280. No gene is listed for this step.
(5) New starting compound: D-Ribulose 5-phosphate <=> L-3,4-Dihydroxybutan-2-one 4-phosphate. D-Ribulose 5-phosphate <=> L-3,4-Dihydroxybutan-2-one 4-phosphate + Formate (R07281, EC 4.1.99.12). Catalysed by 3,4-dihydroxy 2-butanone 4-phosphate synthase: ribB (MZO21_09245); 3,4-dihydroxy 2-butanone 4-phosphate synthase / GTP cyclohydrolase II: ribBA.
(6) 5-Amino-6-(1-D-ribitylamino)uracil + L-3,4-Dihydroxybutan-2-one 4-phosphate <=> 6,7-Dimethyl-8-(D-ribityl)lumazine. 5-Amino-6-(1-D-ribitylamino)uracil + L-3,4-Dihydroxybutan-2-one 4-phosphate <=> 6,7-Dimethyl-8-(D-ribityl)lumazine + 2 H2O + Orthophosphate (R04457, EC 2.5.1.78). Catalysed by 6,7-dimethyl-8-ribityllumazine synthase: ribE (MZO21_12370).
(7) 6,7-Dimethyl-8-(D-ribityl)lumazine <=> Riboflavin. 2 6,7-Dimethyl-8-(D-ribityl)lumazine <=> Riboflavin + 5-Amino-6-(1-D-ribitylamino)uracil (R00066, EC 2.5.1.9). Catalysed by riboflavin synthase: MZO21_00730, MZO21_11700.
(8) Riboflavin <=> FMN. ATP + Riboflavin <=> ADP + FMN (R00549, EC 2.7.1.26). Catalysed by riboflavin kinase / FMN adenylyltransferase: ribF (MZO21_00125).
(9) FMN <=> FAD. ATP + FMN <=> Diphosphate + FAD (R00161, EC 2.7.7.2). Catalysed by riboflavin kinase / FMN adenylyltransferase: ribF.

Ubiquinone biosynthesis, prokaryotes, chorismate (+ polyprenyl-PP) => ubiquinol (module M00117, partly present):
(1) Chorismate <=> 4-Hydroxybenzoate. 4-Hydroxybenzoate + Pyruvate <=> Chorismate (R01302, EC 4.1.3.40). Catalysed by chorismate lyase: MZO21_08685.
(2) 4-Hydroxybenzoate + all-trans-Polyprenyl diphosphate <=> 4-Hydroxy-3-polyprenylbenzoate. all-trans-Polyprenyl diphosphate + 4-Hydroxybenzoate <=> 4-Hydroxy-3-polyprenylbenzoate + Diphosphate (R05000, EC 2.5.1.39). Catalysed by 4-hydroxybenzoate polyprenyltransferase: ubiA (MZO21_08680).
(3) 4-Hydroxy-3-polyprenylbenzoate <=> 2-Polyprenylphenol. Reaction R04985. No gene is listed for this step.
(4) 2-Polyprenylphenol <=> 2-Polyprenyl-6-hydroxyphenol. 2-Polyprenylphenol + NADPH + H+ + Oxygen <=> 2-Polyprenyl-6-hydroxyphenol + NADP+ + H2O (R08768, EC 1.14.13.240). Catalysed by 2-polyprenylphenol 6-hydroxylase: MZO21_04180.
(5) 2-Polyprenyl-6-hydroxyphenol <=> 2-Polyprenyl-6-methoxyphenol. 2-Polyprenyl-6-hydroxyphenol + S-Adenosyl-L-methionine <=> 2-Polyprenyl-6-methoxyphenol + S-Adenosyl-L-homocysteine (R08769, EC 2.1.1.222). Catalysed by 2-polyprenyl-6-hydroxyphenyl methylase / 3-demethylubiquinone-9 3-methyltransferase: ubiG (MZO21_00210).
(6) 2-Polyprenyl-6-methoxyphenol <=> 2-Methoxy-6-all-trans-polyprenyl-1,4-benzoquinol. 2-Polyprenyl-6-methoxyphenol + Oxygen <=> 2-Methoxy-6-all-trans-polyprenyl-1,4-benzoquinol + H2O (R12658, EC 1.14.13.-). Catalysed by 2-octaprenyl-6-methoxyphenol hydroxylase: ubiH (MZO21_04175).
(7) 2-Methoxy-6-all-trans-polyprenyl-1,4-benzoquinol <=> 5-Methoxy-2-methyl-3-(all-trans-polyprenyl)benzene-1,4-diol. S-Adenosyl-L-methionine + 2-Methoxy-6-all-trans-polyprenyl-1,4-benzoquinol <=> S-Adenosyl-L-homocysteine + 5-Methoxy-2-methyl-3-(all-trans-polyprenyl)benzene-1,4-diol (R09737, EC 2.1.1.201). Catalysed by demethylmenaquinone methyltransferase / 2-methoxy-6-polyprenyl-1,4-benzoquinol methylase: ubiE (MZO21_11115).
(8) 5-Methoxy-2-methyl-3-(all-trans-polyprenyl)benzene-1,4-diol <=> 3-Demethylubiquinol. 5-Methoxy-2-methyl-3-(all-trans-polyprenyl)benzene-1,4-diol + Reduced acceptor + Oxygen <=> 3-Demethylubiquinol + Acceptor + H2O (R12067, EC 1.14.99.60). Catalysed by 3-demethoxyubiquinol 3-hydroxylase: coq7 (MZO21_06710).
(9) 3-Demethylubiquinol <=> Ubiquinol. S-Adenosyl-L-methionine + 3-Demethylubiquinol <=> S-Adenosyl-L-homocysteine + Ubiquinol (R12657, EC 2.1.1.64). Catalysed by 2-polyprenyl-6-hydroxyphenyl methylase / 3-demethylubiquinone-9 3-methyltransferase: ubiG.

C5 isoprenoid biosynthesis, non-mevalonate pathway (module M00096, partly present):
(1) D-Glyceraldehyde 3-phosphate + Pyruvate <=> 1-Deoxy-D-xylulose 5-phosphate. Pyruvate + D-Glyceraldehyde 3-phosphate <=> 1-Deoxy-D-xylulose 5-phosphate + CO2 (R05636, EC 2.2.1.7). Catalysed by 1-deoxy-D-xylulose-5-phosphate synthase: dxs (MZO21_01525).
(2) 1-Deoxy-D-xylulose 5-phosphate <=> 2-C-Methyl-D-erythritol 4-phosphate. 2-C-Methyl-D-erythritol 4-phosphate + NADP+ <=> 1-Deoxy-D-xylulose 5-phosphate + NADPH + H+ (R05688, EC 1.1.1.267). Catalysed by 1-deoxy-D-xylulose-5-phosphate reductoisomerase: ispC (MZO21_07225).
(3) 2-C-Methyl-D-erythritol 4-phosphate <=> 4-(Cytidine 5'-diphospho)-2-C-methyl-D-erythritol. 2-C-Methyl-D-erythritol 4-phosphate + CTP <=> 4-(Cytidine 5'-diphospho)-2-C-methyl-D-erythritol + Diphosphate (R05633, EC 2.7.7.60). Catalysed by 2-C-methyl-D-erythritol 4-phosphate cytidylyltransferase: ispD (MZO21_06450).
(4) 4-(Cytidine 5'-diphospho)-2-C-methyl-D-erythritol <=> 2-Phospho-4-(cytidine 5'-diphospho)-2-C-methyl-D-erythritol. 4-(Cytidine 5'-diphospho)-2-C-methyl-D-erythritol + ATP <=> 2-Phospho-4-(cytidine 5'-diphospho)-2-C-methyl-D-erythritol + ADP (R05634, EC 2.7.1.148). Catalysed by 4-diphosphocytidyl-2-C-methyl-D-erythritol kinase: ispE (MZO21_09190).
(5) 2-Phospho-4-(cytidine 5'-diphospho)-2-C-methyl-D-erythritol <=> 2-C-Methyl-D-erythritol 2,4-cyclodiphosphate. 2-Phospho-4-(cytidine 5'-diphospho)-2-C-methyl-D-erythritol <=> 2-C-Methyl-D-erythritol 2,4-cyclodiphosphate + CMP (R05637, EC 4.6.1.12). Catalysed by 2-C-methyl-D-erythritol 2,4-cyclodiphosphate synthase: ispF (MZO21_06425).
(6) 2-C-Methyl-D-erythritol 2,4-cyclodiphosphate <=> 1-Hydroxy-2-methyl-2-butenyl 4-diphosphate. 2-C-Methyl-D-erythritol 2,4-cyclodiphosphate + 2 Reduced ferredoxin <=> 1-Hydroxy-2-methyl-2-butenyl 4-diphosphate + H2O + 2 Oxidized ferredoxin (R08689, EC 1.17.7.1). Catalysed by (E)-4-hydroxy-3-methylbut-2-enyl-diphosphate synthase: ispG (MZO21_02460). Alternatively: 1-Hydroxy-2-methyl-2-butenyl 4-diphosphate + H2O + Oxidized flavodoxin <=> 2-C-Methyl-D-erythritol 2,4-cyclodiphosphate + Reduced flavodoxin (R10859, EC 1.17.7.3). Catalysed by (E)-4-hydroxy-3-methylbut-2-enyl-diphosphate synthase: ispG.
(7) 1-Hydroxy-2-methyl-2-butenyl 4-diphosphate <=> Isopentenyl diphosphate. 1-Hydroxy-2-methyl-2-butenyl 4-diphosphate + 2 Reduced ferredoxin + 2 H+ <=> Isopentenyl diphosphate + 2 Oxidized ferredoxin + H2O (R05884, EC 1.17.7.4). Catalysed by 4-hydroxy-3-methylbut-2-en-1-yl diphosphate reductase: ispH (MZO21_01280).
(8) Isopentenyl diphosphate <=> Dimethylallyl diphosphate. Reaction R01123. No gene is listed for this step.

Pentose phosphate pathway (Pentose phosphate cycle) (module M00004, partly present):
(1) beta-D-Glucose 6-phosphate <=> D-Glucono-1,5-lactone 6-phosphate. Reaction R02736 or R10907. No gene is listed for this step.
(2) D-Glucono-1,5-lactone 6-phosphate <=> 6-Phospho-D-gluconate. Reaction R02035. No gene is listed for this step.
(3) 6-Phospho-D-gluconate <=> D-Ribulose 5-phosphate. Reaction R01528 or R10221. No gene is listed for this step.
(4) D-Ribulose 5-phosphate <=> D-Xylulose 5-phosphate. Reaction R01529 (rpe), as in step 4 of module M00007.
(5) From the product of step 3: D-Ribulose 5-phosphate <=> D-Ribose 5-phosphate. Reaction R01056 (rpiA), as in step 5 of module M00007.
(6) D-Ribose 5-phosphate + D-Xylulose 5-phosphate <=> Sedoheptulose 7-phosphate + D-Glyceraldehyde 3-phosphate. Reaction R01641 (MZO21_06195, MZO21_06200, tkt), as in step 3 of module M00007.
(7) Sedoheptulose 7-phosphate + D-Glyceraldehyde 3-phosphate <=> D-Erythrose 4-phosphate + D-Fructose 6-phosphate. Reaction R08575 (tal), as in step 2 of module M00007.
(8) D-Erythrose 4-phosphate + D-Xylulose 5-phosphate <=> D-Fructose 6-phosphate + D-Glyceraldehyde 3-phosphate. Reaction R01067 (MZO21_06195, MZO21_06200, tkt), as in step 1 of module M00007.
(9) D-Fructose 6-phosphate <=> alpha-D-Glucose 6-phosphate. alpha-D-Glucose 6-phosphate <=> D-Fructose 6-phosphate (R13199, EC 5.3.1.9). Catalysed by glucose-6-phosphate isomerase: pgi (MZO21_12410).
(10) alpha-D-Glucose 6-phosphate <=> beta-D-Glucose 6-phosphate (R02739, EC 5.3.1.9). Catalysed by glucose-6-phosphate isomerase: pgi.

Trans-cinnamate degradation, trans-cinnamate => acetyl-CoA (module M00545, partly present):
(1) trans-Cinnamate <=> cis-3-(3-Carboxyethenyl)-3,5-cyclohexadiene-1,2-diol. trans-Cinnamate + Oxygen + NADH + H+ <=> cis-3-(3-Carboxyethenyl)-3,5-cyclohexadiene-1,2-diol + NAD+ (R06783, EC 1.14.12.19). Catalysed by 3-phenylpropionate/trans-cinnamate dioxygenase ferredoxin reductase component: MZO21_10795; 3-phenylpropionate/trans-cinnamate dioxygenase subunit alpha: MZO21_10820; 3-phenylpropionate/trans-cinnamate dioxygenase subunit beta: MZO21_10815; 3-phenylpropionate/trans-cinnamate dioxygenase ferredoxin component: MZO21_10810.
(2) cis-3-(3-Carboxyethenyl)-3,5-cyclohexadiene-1,2-diol <=> trans-2,3-Dihydroxycinnamate. cis-3-(3-Carboxyethenyl)-3,5-cyclohexadiene-1,2-diol + NAD+ <=> trans-2,3-Dihydroxycinnamate + NADH + H+ (R06785, EC 1.3.1.87). Catalysed by 2,3-dihydroxy-2,3-dihydrophenylpropionate dehydrogenase: hcaB (MZO21_10805).
(3) From the substrate of step 1: trans-Cinnamate <=> trans-3-Hydroxycinnamate. Reaction R06781. No gene is listed for this step.
(4) trans-3-Hydroxycinnamate <=> trans-2,3-Dihydroxycinnamate. trans-3-Hydroxycinnamate + Oxygen + NADH + H+ <=> trans-2,3-Dihydroxycinnamate + H2O + NAD+ (R06787, EC 1.14.13.127). Catalysed by 3-(3-hydroxy-phenyl)propionate hydroxylase: MZO21_03830.
